Fatty acid metabolism - Paenibacillus borealis
KEGG pathway pbd01212
Organism: Paenibacillus borealis (Prokaryotes > Bacteria > Bacilli > Paenibacillus)
Projected from a reference pathway through KEGG orthologs, so not all of it need apply to this organism.
Class: Pathway map

Fatty acid biosynthesis, elongation (module M00083, complete in this genome):
Step 1: Acetyl-[acyl-carrier protein] + Malonyl-[acyl-carrier protein] => Acetoacetyl-[acp]. Acetyl-[acyl-carrier protein] + Malonyl-[acyl-carrier protein] <=> Acetoacetyl-[acp] + CO2 + Acyl-carrier protein (R04355, EC 2.3.1.179). Catalysed by 3-oxoacyl-[acyl-carrier-protein] synthase II: PBOR_06580, PBOR_16320, PBOR_16880, PBOR_19455.
Step 2: Acetoacetyl-[acp] => (3R)-3-Hydroxybutanoyl-[acyl-carrier protein]. (3R)-3-Hydroxybutanoyl-[acyl-carrier protein] + NADP+ <=> Acetoacetyl-[acp] + NADPH + H+ (R04533, EC 1.1.1.100). Catalysed by 3-oxoacyl-[acyl-carrier protein] reductase: PBOR_13930, PBOR_14960, PBOR_16870, PBOR_21130, PBOR_23670, PBOR_33975, PBOR_34840.
Step 3: (3R)-3-Hydroxybutanoyl-[acyl-carrier protein] => But-2-enoyl-[acyl-carrier protein]. (3R)-3-Hydroxybutanoyl-[acyl-carrier protein] <=> But-2-enoyl-[acyl-carrier protein] + H2O (R04428, EC 4.2.1.59). Catalysed by 3-hydroxyacyl-[acyl-carrier-protein] dehydratase: PBOR_33690.
Step 4: But-2-enoyl-[acyl-carrier protein] => Butyryl-[acp]. Butyryl-[acp] + NAD+ <=> But-2-enoyl-[acyl-carrier protein] + NADH + H+ (R04429, EC 1.3.1.9). Catalysed by enoyl-[acyl-carrier protein] reductase / trans-2-enoyl-CoA reductase (NAD+): PBOR_16285, PBOR_28265; enoyl-[acyl-carrier protein] reductase II: PBOR_26785.
Step 5: Butyryl-[acp] + Malonyl-[acyl-carrier protein] => 3-Oxohexanoyl-[acp]. Butyryl-[acp] + Malonyl-[acyl-carrier protein] <=> 3-Oxohexanoyl-[acp] + CO2 + Acyl-carrier protein (R04952, EC 2.3.1.179). Catalysed by 3-oxoacyl-[acyl-carrier-protein] synthase II: PBOR_06580, PBOR_16320, PBOR_16880, PBOR_19455.
Step 6: 3-Oxohexanoyl-[acp] => (3R)-3-Hydroxyhexanoyl-[acyl-carrier protein]. (3R)-3-Hydroxyhexanoyl-[acyl-carrier protein] + NADP+ <=> 3-Oxohexanoyl-[acp] + NADPH + H+ (R04953, EC 1.1.1.100). Catalysed by 3-oxoacyl-[acyl-carrier protein] reductase: PBOR_13930, PBOR_14960, PBOR_16870, PBOR_21130, PBOR_23670, PBOR_33975, PBOR_34840.
Step 7: (3R)-3-Hydroxyhexanoyl-[acyl-carrier protein] => trans-Hex-2-enoyl-[acp]. (3R)-3-Hydroxyhexanoyl-[acyl-carrier protein] <=> trans-Hex-2-enoyl-[acp] + H2O (R04954, EC 4.2.1.59). Catalysed by 3-hydroxyacyl-[acyl-carrier-protein] dehydratase: PBOR_33690.
Step 8: trans-Hex-2-enoyl-[acp] => Hexanoyl-[acp]. Hexanoyl-[acp] + NAD+ <=> trans-Hex-2-enoyl-[acp] + NADH + H+ (R04955, EC 1.3.1.9). Catalysed by enoyl-[acyl-carrier protein] reductase / trans-2-enoyl-CoA reductase (NAD+): PBOR_16285, PBOR_28265; enoyl-[acyl-carrier protein] reductase II: PBOR_26785.
Step 9: Hexanoyl-[acp] + Malonyl-[acyl-carrier protein] => 3-Oxooctanoyl-[acp]. Hexanoyl-[acp] + Malonyl-[acyl-carrier protein] <=> 3-Oxooctanoyl-[acp] + CO2 + Acyl-carrier protein (R04957, EC 2.3.1.179). Catalysed by 3-oxoacyl-[acyl-carrier-protein] synthase II: PBOR_06580, PBOR_16320, PBOR_16880, PBOR_19455.
Step 10: 3-Oxooctanoyl-[acp] => (3R)-3-Hydroxyoctanoyl-[acyl-carrier protein]. (3R)-3-Hydroxyoctanoyl-[acyl-carrier protein] + NADP+ <=> 3-Oxooctanoyl-[acp] + NADPH + H+ (R04536, EC 1.1.1.100). Catalysed by 3-oxoacyl-[acyl-carrier protein] reductase: PBOR_13930, PBOR_14960, PBOR_16870, PBOR_21130, PBOR_23670, PBOR_33975, PBOR_34840.
Step 11: (3R)-3-Hydroxyoctanoyl-[acyl-carrier protein] => trans-Oct-2-enoyl-[acp]. (3R)-3-Hydroxyoctanoyl-[acyl-carrier protein] <=> trans-Oct-2-enoyl-[acp] + H2O (R04537, EC 4.2.1.59). Catalysed by 3-hydroxyacyl-[acyl-carrier-protein] dehydratase: PBOR_33690.
Step 12: trans-Oct-2-enoyl-[acp] => Octanoyl-[acp]. Octanoyl-[acp] + NAD+ <=> trans-Oct-2-enoyl-[acp] + NADH + H+ (R04958, EC 1.3.1.9). Catalysed by enoyl-[acyl-carrier protein] reductase / trans-2-enoyl-CoA reductase (NAD+): PBOR_16285, PBOR_28265; enoyl-[acyl-carrier protein] reductase II: PBOR_26785.
Step 13: Octanoyl-[acp] + Malonyl-[acyl-carrier protein] => 3-Oxodecanoyl-[acp]. Octanoyl-[acp] + Malonyl-[acyl-carrier protein] <=> 3-Oxodecanoyl-[acp] + CO2 + Acyl-carrier protein (R04960, EC 2.3.1.179). Catalysed by 3-oxoacyl-[acyl-carrier-protein] synthase II: PBOR_06580, PBOR_16320, PBOR_16880, PBOR_19455.
Step 14: 3-Oxodecanoyl-[acp] => (3R)-3-Hydroxydecanoyl-[acyl-carrier protein]. (3R)-3-Hydroxydecanoyl-[acyl-carrier protein] + NADP+ <=> 3-Oxodecanoyl-[acp] + NADPH (R04534, EC 1.1.1.100). Catalysed by 3-oxoacyl-[acyl-carrier protein] reductase: PBOR_13930, PBOR_14960, PBOR_16870, PBOR_21130, PBOR_23670, PBOR_33975, PBOR_34840.
Step 15: (3R)-3-Hydroxydecanoyl-[acyl-carrier protein] => trans-Dec-2-enoyl-[acp]. (3R)-3-Hydroxydecanoyl-[acyl-carrier protein] <=> trans-Dec-2-enoyl-[acp] + H2O (R04535, EC 4.2.1.59). Catalysed by 3-hydroxyacyl-[acyl-carrier-protein] dehydratase: PBOR_33690.
Step 16: trans-Dec-2-enoyl-[acp] => Decanoyl-[acp]. Decanoyl-[acp] + NAD+ <=> trans-Dec-2-enoyl-[acp] + NADH + H+ (R04961, EC 1.3.1.9). Catalysed by enoyl-[acyl-carrier protein] reductase / trans-2-enoyl-CoA reductase (NAD+): PBOR_16285, PBOR_28265; enoyl-[acyl-carrier protein] reductase II: PBOR_26785.
Step 17: Decanoyl-[acp] + Malonyl-[acyl-carrier protein] => 3-Oxododecanoyl-[acp]. Decanoyl-[acp] + Malonyl-[acyl-carrier protein] <=> 3-Oxododecanoyl-[acp] + CO2 + Acyl-carrier protein (R04963, EC 2.3.1.179). Catalysed by 3-oxoacyl-[acyl-carrier-protein] synthase II: PBOR_06580, PBOR_16320, PBOR_16880, PBOR_19455.
Step 18: 3-Oxododecanoyl-[acp] => (3R)-3-Hydroxydodecanoyl-[acyl-carrier protein]. (3R)-3-Hydroxydodecanoyl-[acyl-carrier protein] + NADP+ <=> 3-Oxododecanoyl-[acp] + NADPH + H+ (R04964, EC 1.1.1.100). Catalysed by 3-oxoacyl-[acyl-carrier protein] reductase: PBOR_13930, PBOR_14960, PBOR_16870, PBOR_21130, PBOR_23670, PBOR_33975, PBOR_34840.
Step 19: (3R)-3-Hydroxydodecanoyl-[acyl-carrier protein] => trans-Dodec-2-enoyl-[acp]. (3R)-3-Hydroxydodecanoyl-[acyl-carrier protein] <=> trans-Dodec-2-enoyl-[acp] + H2O (R04965, EC 4.2.1.59). Catalysed by 3-hydroxyacyl-[acyl-carrier-protein] dehydratase: PBOR_33690.
Step 20: trans-Dodec-2-enoyl-[acp] => Dodecanoyl-[acyl-carrier protein]. Dodecanoyl-[acyl-carrier protein] + NAD+ <=> trans-Dodec-2-enoyl-[acp] + NADH + H+ (R04724, EC 1.3.1.9). Catalysed by enoyl-[acyl-carrier protein] reductase / trans-2-enoyl-CoA reductase (NAD+): PBOR_16285, PBOR_28265; enoyl-[acyl-carrier protein] reductase II: PBOR_26785.
Step 21: Dodecanoyl-[acyl-carrier protein] + Malonyl-[acyl-carrier protein] => 3-Oxotetradecanoyl-[acp]. Dodecanoyl-[acyl-carrier protein] + Malonyl-[acyl-carrier protein] <=> 3-Oxotetradecanoyl-[acp] + CO2 + Acyl-carrier protein (R04726, EC 2.3.1.179). Catalysed by 3-oxoacyl-[acyl-carrier-protein] synthase II: PBOR_06580, PBOR_16320, PBOR_16880, PBOR_19455.
Step 22: 3-Oxotetradecanoyl-[acp] => (3R)-3-Hydroxytetradecanoyl-[acyl-carrier protein]. (3R)-3-Hydroxytetradecanoyl-[acyl-carrier protein] + NADP+ <=> 3-Oxotetradecanoyl-[acp] + NADPH + H+ (R04566, EC 1.1.1.100). Catalysed by 3-oxoacyl-[acyl-carrier protein] reductase: PBOR_13930, PBOR_14960, PBOR_16870, PBOR_21130, PBOR_23670, PBOR_33975, PBOR_34840.
Step 23: (3R)-3-Hydroxytetradecanoyl-[acyl-carrier protein] => trans-Tetradec-2-enoyl-[acp]. (3R)-3-Hydroxytetradecanoyl-[acyl-carrier protein] <=> trans-Tetradec-2-enoyl-[acp] + H2O (R04568, EC 4.2.1.59). Catalysed by 3-hydroxyacyl-[acyl-carrier-protein] dehydratase: PBOR_33690.
Step 24: trans-Tetradec-2-enoyl-[acp] => Tetradecanoyl-[acp]. Tetradecanoyl-[acp] + NAD+ <=> trans-Tetradec-2-enoyl-[acp] + NADH + H+ (R04966, EC 1.3.1.9). Catalysed by enoyl-[acyl-carrier protein] reductase / trans-2-enoyl-CoA reductase (NAD+): PBOR_16285, PBOR_28265; enoyl-[acyl-carrier protein] reductase II: PBOR_26785.
Step 25: Tetradecanoyl-[acp] + Malonyl-[acyl-carrier protein] => 3-Oxohexadecanoyl-[acp]. Tetradecanoyl-[acp] + Malonyl-[acyl-carrier protein] <=> 3-Oxohexadecanoyl-[acp] + CO2 + Acyl-carrier protein (R04968, EC 2.3.1.179). Catalysed by 3-oxoacyl-[acyl-carrier-protein] synthase II: PBOR_06580, PBOR_16320, PBOR_16880, PBOR_19455.
Step 26: 3-Oxohexadecanoyl-[acp] => (3R)-3-Hydroxypalmitoyl-[acyl-carrier protein]. (3R)-3-Hydroxypalmitoyl-[acyl-carrier protein] + NADP+ <=> 3-Oxohexadecanoyl-[acp] + NADPH + H+ (R04543, EC 1.1.1.100). Catalysed by 3-oxoacyl-[acyl-carrier protein] reductase: PBOR_13930, PBOR_14960, PBOR_16870, PBOR_21130, PBOR_23670, PBOR_33975, PBOR_34840.
Step 27: (3R)-3-Hydroxypalmitoyl-[acyl-carrier protein] => trans-Hexadec-2-enoyl-[acp]. (3R)-3-Hydroxypalmitoyl-[acyl-carrier protein] <=> trans-Hexadec-2-enoyl-[acp] + H2O (R04544, EC 4.2.1.59). Catalysed by 3-hydroxyacyl-[acyl-carrier-protein] dehydratase: PBOR_33690.
Step 28: trans-Hexadec-2-enoyl-[acp] => Hexadecanoyl-[acp]. Hexadecanoyl-[acp] + NAD+ <=> trans-Hexadec-2-enoyl-[acp] + NADH + H+ (R04969, EC 1.3.1.9). Catalysed by enoyl-[acyl-carrier protein] reductase / trans-2-enoyl-CoA reductase (NAD+): PBOR_16285, PBOR_28265; enoyl-[acyl-carrier protein] reductase II: PBOR_26785.

Fatty acid biosynthesis, initiation (module M00082, complete in this genome):
Step 1: Acetyl-CoA => Malonyl-CoA. ATP + Acetyl-CoA + HCO3- <=> ADP + Orthophosphate + Malonyl-CoA (R00742, EC 6.4.1.2). Catalysed by acetyl-CoA carboxylase, biotin carboxylase subunit: PBOR_24570; acetyl-CoA carboxylase carboxyl transferase subunit alpha: PBOR_11620; acetyl-CoA carboxylase carboxyl transferase subunit beta: PBOR_11615; acetyl-CoA carboxylase biotin carboxyl carrier protein: PBOR_24575.
Step 2: Malonyl-CoA => Malonyl-[acyl-carrier protein]. Malonyl-CoA + Acyl-carrier protein <=> CoA + Malonyl-[acyl-carrier protein] (R01626, EC 2.3.1.39). Catalysed by [acyl-carrier-protein] S-malonyltransferase: PBOR_08350, PBOR_16865.
Step 3: From the substrate of step 1: Acetyl-CoA => Acetyl-[acyl-carrier protein]. Reaction R01624. No gene is listed for this step.
Step 4: Acetyl-[acyl-carrier protein] + Malonyl-[acyl-carrier protein] => Acetoacetyl-[acp]. Reaction R04355 (PBOR_06580, PBOR_16320, PBOR_16880, PBOR_19455), as in step 1 of module M00083.
* Alternative to steps 3-4: Acetyl-CoA + Malonyl-[acyl-carrier protein] => Acetoacetyl-[acp]. Acetyl-CoA + Malonyl-[acyl-carrier protein] <=> Acetoacetyl-[acp] + CoA + CO2 (R10707, EC 2.3.1.180). Catalysed by 3-oxoacyl-[acyl-carrier-protein] synthase III: PBOR_14560, PBOR_16860, PBOR_19365, PBOR_23500, PBOR_30480.

Further reactions:
* 3-Oxohexanoyl-CoA <=> Butanoyl-CoA + Acetyl-CoA. Acetyl-CoA + Butanoyl-CoA <=> CoA + 3-Oxohexanoyl-CoA (R01177, EC 2.3.1.9). Catalysed by acetyl-CoA C-acetyltransferase: PBOR_22070, PBOR_25200.
* Acetoacetyl-CoA <=> Acetyl-CoA. 2 Acetyl-CoA <=> CoA + Acetoacetyl-CoA (R00238, EC 2.3.1.9). Catalysed by acetyl-CoA C-acetyltransferase: PBOR_22070, PBOR_25200.
* Hexadecanoic acid => Palmitoyl-CoA. ATP + Hexadecanoic acid + CoA <=> AMP + Palmitoyl-CoA + Diphosphate (R01280, EC 6.2.1.3). Catalysed by long-chain-fatty-acid---CoA ligase: PBOR_08445.
* Hexadecanoyl-[acp] => 3-Oxostearoyl-[acp]. Hexadecanoyl-[acp] + Malonyl-[acyl-carrier protein] <=> 3-Oxostearoyl-[acp] + Acyl-carrier protein + CO2 (R07762, EC 2.3.1.179). Catalysed by 3-oxoacyl-[acyl-carrier-protein] synthase II: PBOR_06580, PBOR_16320, PBOR_16880, PBOR_19455.
* 3-Oxostearoyl-[acp] => (3R)-3-Hydroxyoctadecanoyl-[acyl-carrier protein]. 3-Oxostearoyl-[acp] + NADPH + H+ <=> (3R)-3-Hydroxyoctadecanoyl-[acyl-carrier protein] + NADP+ (R07763, EC 1.1.1.100). Catalysed by 3-oxoacyl-[acyl-carrier protein] reductase: PBOR_13930, PBOR_14960, PBOR_16870, PBOR_21130, PBOR_23670, PBOR_33975, PBOR_34840.
* (3R)-3-Hydroxyoctadecanoyl-[acyl-carrier protein] => (2E)-Octadecenoyl-[acp]. (3R)-3-Hydroxyoctadecanoyl-[acyl-carrier protein] <=> (2E)-Octadecenoyl-[acp] + H2O (R07764, EC 2.3.1.-, 4.2.1.-). Catalysed by 3-hydroxyacyl-[acyl-carrier-protein] dehydratase: PBOR_33690.
* (2E)-Octadecenoyl-[acp] => Octadecanoyl-[acyl-carrier protein]. (2E)-Octadecenoyl-[acp] + NADH + H+ <=> Octadecanoyl-[acyl-carrier protein] + NAD+ (R07765, EC 1.3.1.9). Catalysed by enoyl-[acyl-carrier protein] reductase II: PBOR_26785.

Modules complete in this genome:
* beta-Oxidation, acyl-CoA synthesis (M00086)
* Fatty acid biosynthesis, initiation (M00082)
* Fatty acid biosynthesis, elongation (M00083)
